A KEGG organism pathway
Organism: Streptomyces poriferorum (Prokaryotes > Bacteria > Actinomycetota > Streptomyces)
The steps and any description are KEGG's general ones. This genome's genes are matched to them by orthology.

## Reaction sequence 1
Step 1: Pyruvate => (S)-2-Acetolactate. (S)-2-Acetolactate + CO2 <=> 2 Pyruvate (R00226, EC 2.2.1.6). Catalysed by acetolactate synthase I/II/III large subunit: P8A21_04665, P8A21_09530, P8A21_13295, P8A21_28325, P8A21_32995; acetolactate synthase I/III small subunit: ilvN (P8A21_28330).
Step 2: (S)-2-Acetolactate <=> 3-Hydroxy-3-methyl-2-oxobutanoic acid (R05071, EC 1.1.1.86). Catalysed by ketol-acid reductoisomerase: ilvC (P8A21_28335).
Step 3: 3-Hydroxy-3-methyl-2-oxobutanoic acid => (R)-2,3-Dihydroxy-3-methylbutanoate. (R)-2,3-Dihydroxy-3-methylbutanoate + NADP+ <=> 3-Hydroxy-3-methyl-2-oxobutanoic acid + NADPH + H+ (R04440, EC 1.1.1.86). Catalysed by ketol-acid reductoisomerase: ilvC.
- Alternative to steps 2-3: (S)-2-Acetolactate => (R)-2,3-Dihydroxy-3-methylbutanoate. (R)-2,3-Dihydroxy-3-methylbutanoate + NADP+ <=> (S)-2-Acetolactate + NADPH + H+ (R04439, EC 1.1.1.86). Catalysed by ketol-acid reductoisomerase: ilvC.
Step 4: (R)-2,3-Dihydroxy-3-methylbutanoate => 3-Methyl-2-oxobutanoic acid. (R)-2,3-Dihydroxy-3-methylbutanoate <=> 3-Methyl-2-oxobutanoic acid + H2O (R04441, EC 4.2.1.9). Catalysed by dihydroxy-acid dehydratase: ilvD (P8A21_17510).
Step 5: 3-Methyl-2-oxobutanoic acid <=> L-Valine. L-Valine + 2-Oxoglutarate <=> 3-Methyl-2-oxobutanoic acid + L-Glutamate (R01214, EC 2.6.1.42). Catalysed by branched-chain amino acid aminotransferase: P8A21_06730, P8A21_28405.
Step 6: New starting compound: 2-Oxobutanoate => (S)-2-Aceto-2-hydroxybutanoate. Pyruvate + 2-Oxobutanoate <=> (S)-2-Aceto-2-hydroxybutanoate + CO2 (R08648, EC 2.2.1.6). Catalysed by acetolactate synthase I/II/III large subunit: P8A21_04665, P8A21_09530, P8A21_13295, P8A21_28325, P8A21_32995; acetolactate synthase I/III small subunit: ilvN.
Step 7: (S)-2-Aceto-2-hydroxybutanoate <=> (R)-3-Hydroxy-3-methyl-2-oxopentanoate (R05069, EC 1.1.1.86). Catalysed by ketol-acid reductoisomerase: ilvC.
Step 8: (R)-3-Hydroxy-3-methyl-2-oxopentanoate => (R)-2,3-Dihydroxy-3-methylpentanoate. (R)-2,3-Dihydroxy-3-methylpentanoate + NADP+ <=> (R)-3-Hydroxy-3-methyl-2-oxopentanoate + NADPH + H+ (R05068, EC 1.1.1.86). Catalysed by ketol-acid reductoisomerase: ilvC.
Step 9: (R)-2,3-Dihydroxy-3-methylpentanoate => (S)-3-Methyl-2-oxopentanoic acid. (R)-2,3-Dihydroxy-3-methylpentanoate <=> (S)-3-Methyl-2-oxopentanoic acid + H2O (R05070, EC 4.2.1.9). Catalysed by dihydroxy-acid dehydratase: ilvD.
Step 10: (S)-3-Methyl-2-oxopentanoic acid <=> L-Isoleucine. L-Isoleucine + 2-Oxoglutarate <=> (S)-3-Methyl-2-oxopentanoic acid + L-Glutamate (R02199, EC 2.6.1.42). Catalysed by branched-chain amino acid aminotransferase: P8A21_06730, P8A21_28405.

## Reaction sequence 2
Step 1: Oxaloacetate + Acetyl-CoA => Citrate. Citrate + CoA <=> Acetyl-CoA + H2O + Oxaloacetate (R00351, EC 2.3.3.1). Catalysed by citrate synthase: P8A21_13155, P8A21_22740, P8A21_30040, P8A21_30045.
Step 2: Citrate => Isocitrate. Citrate <=> cis-Aconitate + H2O (R01325, EC 4.2.1.3). Catalysed by aconitate hydratase A / 2-methylisocitrate dehydratase: acnA (P8A21_31100). Then: Isocitrate <=> cis-Aconitate + H2O (R01900, EC 4.2.1.3). Catalysed by aconitate hydratase A / 2-methylisocitrate dehydratase: acnA. Alternatively: Citrate <=> Isocitrate (R01324, EC 4.2.1.3). Catalysed by aconitate hydratase A / 2-methylisocitrate dehydratase: acnA.
Step 3: Isocitrate => 2-Oxoglutarate. Isocitrate + NADP+ <=> Oxalosuccinate + NADPH + H+ (R01899, EC 1.1.1.42). Catalysed by isocitrate dehydrogenase: P8A21_01470. Then: Oxalosuccinate <=> 2-Oxoglutarate + CO2 (R00268, EC 1.1.1.42). Catalysed by isocitrate dehydrogenase: P8A21_01470. Alternatively: Isocitrate + NADP+ <=> 2-Oxoglutarate + CO2 + NADPH + H+ (R00267, EC 1.1.1.42). Catalysed by isocitrate dehydrogenase: P8A21_01470.

## Reaction sequence 3
Step 1: L-Glutamate => N-Acetyl-L-glutamate. Acetyl-CoA + L-Glutamate <=> CoA + N-Acetyl-L-glutamate (R00259, EC 2.3.1.1). Catalysed by amino-acid N-acetyltransferase: P8A21_17615; glutamate N-acetyltransferase / amino-acid N-acetyltransferase: argJ (P8A21_06940); N-acetylglutamate synthase: P8A21_26315.
Step 2: N-Acetyl-L-glutamate => N-Acetyl-L-glutamate 5-phosphate. ATP + N-Acetyl-L-glutamate <=> ADP + N-Acetyl-L-glutamate 5-phosphate (R02649, EC 2.7.2.8). Catalysed by acetylglutamate kinase: argB (P8A21_02005), argB (P8A21_06935).
Step 3: N-Acetyl-L-glutamate 5-phosphate => N-Acetyl-L-glutamate 5-semialdehyde. N-Acetyl-L-glutamate 5-semialdehyde + Orthophosphate + NADP+ <=> N-Acetyl-L-glutamate 5-phosphate + NADPH + H+ (R03443, EC 1.2.1.38). Catalysed by N-acetyl-gamma-glutamyl-phosphate reductase: argC (P8A21_06945).
Step 4: N-Acetyl-L-glutamate 5-semialdehyde => N-Acetylornithine. N-Acetylornithine + 2-Oxoglutarate <=> N-Acetyl-L-glutamate 5-semialdehyde + L-Glutamate (R02283, EC 2.6.1.11). Catalysed by acetylornithine/N-succinyldiaminopimelate aminotransferase: P8A21_06930.
Step 5: N-Acetylornithine => L-Ornithine. N-Acetylornithine + L-Glutamate <=> L-Ornithine + N-Acetyl-L-glutamate (R02282, EC 2.3.1.35). Catalysed by glutamate N-acetyltransferase / amino-acid N-acetyltransferase: argJ.

## Reaction sequence 4
Step 1: 3-Methyl-2-oxobutanoic acid + Acetyl-CoA => alpha-Isopropylmalate. alpha-Isopropylmalate + CoA <=> Acetyl-CoA + 3-Methyl-2-oxobutanoic acid + H2O (R01213, EC 2.3.3.13). Catalysed by 2-isopropylmalate synthase: leuA (P8A21_12210), P8A21_13540, cimA (P8A21_28435).
Step 2: alpha-Isopropylmalate => (2R,3S)-3-Isopropylmalate. alpha-Isopropylmalate <=> 2-Isopropylmaleate + H2O (R03968, EC 4.2.1.33). Catalysed by 3-isopropylmalate/(R)-2-methylmalate dehydratase large subunit: leuC (P8A21_28765); 3-isopropylmalate/(R)-2-methylmalate dehydratase small subunit: leuD (P8A21_28770). Then: (2R,3S)-3-Isopropylmalate <=> 2-Isopropylmaleate + H2O (R04001, EC 4.2.1.33). Catalysed by 3-isopropylmalate/(R)-2-methylmalate dehydratase large subunit: leuC; 3-isopropylmalate/(R)-2-methylmalate dehydratase small subunit: leuD.
Step 3: (2R,3S)-3-Isopropylmalate => 4-Methyl-2-oxopentanoate. (2R,3S)-3-Isopropylmalate + NAD+ <=> (2S)-2-Isopropyl-3-oxosuccinate + NADH + H+ (R04426, EC 1.1.1.85). Catalysed by 3-isopropylmalate dehydrogenase: P8A21_28400. Then: 4-Methyl-2-oxopentanoate + CO2 <=> (2S)-2-Isopropyl-3-oxosuccinate (R01652). Non-enzymatic.

## Reaction sequence 5
Step 1: L-Aspartate => 4-Phospho-L-aspartate. ATP + L-Aspartate <=> ADP + 4-Phospho-L-aspartate (R00480, EC 2.7.2.4). Catalysed by aspartate kinase: P8A21_18260.
Step 2: 4-Phospho-L-aspartate => L-Aspartate 4-semialdehyde. L-Aspartate 4-semialdehyde + Orthophosphate + NADP+ <=> 4-Phospho-L-aspartate + NADPH + H+ (R02291, EC 1.2.1.11). Catalysed by aspartate-semialdehyde dehydrogenase: P8A21_12770, P8A21_18255.
Step 3: L-Aspartate 4-semialdehyde => L-2,4-Diaminobutanoate. L-Glutamate + L-Aspartate 4-semialdehyde <=> 2-Oxoglutarate + L-2,4-Diaminobutanoate (R06977, EC 2.6.1.76). Catalysed by diaminobutyrate-2-oxoglutarate transaminase: ectB (P8A21_08710), P8A21_29850.
Step 4: L-2,4-Diaminobutanoate => N(gamma)-Acetyldiaminobutyrate. L-2,4-Diaminobutanoate + Acetyl-CoA <=> N(gamma)-Acetyldiaminobutyrate + CoA (R06978, EC 2.3.1.178). Catalysed by L-2,4-diaminobutyric acid acetyltransferase: ectA (P8A21_08705).
Step 5: N(gamma)-Acetyldiaminobutyrate => Ectoine. N(gamma)-Acetyldiaminobutyrate <=> H2O + Ectoine (R06979, EC 4.2.1.108). Catalysed by L-ectoine synthase: P8A21_08715.

## Reaction sequence 6 (genes listed for only part of it)
Step 1: Pyruvate => (R)-2-Methylmalate. Reaction R07399. No gene is listed for this step.
Step 2: (R)-2-Methylmalate => 2-Methylmaleate. (R)-2-Methylmalate <=> 2-Methylmaleate + H2O (R03896, EC 4.2.1.35). Catalysed by 3-isopropylmalate/(R)-2-methylmalate dehydratase large subunit: leuC; 3-isopropylmalate/(R)-2-methylmalate dehydratase small subunit: leuD.
Step 3: 2-Methylmaleate => D-erythro-3-Methylmalate. 2-Methylmaleate + H2O <=> D-erythro-3-Methylmalate (R03898, EC 4.2.1.35). Catalysed by 3-isopropylmalate/(R)-2-methylmalate dehydratase large subunit: leuC; 3-isopropylmalate/(R)-2-methylmalate dehydratase small subunit: leuD.
Step 4: D-erythro-3-Methylmalate => 2-Oxobutanoate. 2-Oxobutanoate + CO2 + NADH + H+ <=> D-erythro-3-Methylmalate + NAD+ (R00994, EC 1.1.1.85). Catalysed by 3-isopropylmalate dehydrogenase: P8A21_28400.

## Further reactions
- 2-Oxoglutarate <=> L-Glutamate. L-Alanine + 2-Oxoglutarate <=> Pyruvate + L-Glutamate (R00258, EC 2.6.1.2). Catalysed by alanine-synthesizing transaminase: P8A21_09280, P8A21_25350.
- Links 2-Oxoglutarate + L-Phenylalanine and L-Glutamate + Phenylpyruvate. L-Phenylalanine + 2-Oxoglutarate <=> Phenylpyruvate + L-Glutamate (R00694, EC 2.6.1.1). Catalysed by aspartate aminotransferase: P8A21_23700.
- Links 2-Oxoglutarate + L-Tyrosine and L-Glutamate + 3-(4-Hydroxyphenyl)pyruvate. L-Tyrosine + 2-Oxoglutarate <=> 3-(4-Hydroxyphenyl)pyruvate + L-Glutamate (R00734, EC 2.6.1.1). Catalysed by aspartate aminotransferase: P8A21_23700.
- 2-Oxoglutarate => Succinyl-CoA. 2 Reduced ferredoxin + Succinyl-CoA + CO2 + 2 H+ <=> 2 Oxidized ferredoxin + 2-Oxoglutarate + CoA (R01197, EC 1.2.7.11, 1.2.7.3). Catalysed by 2-oxoglutarate/2-oxoacid ferredoxin oxidoreductase subunit alpha: P8A21_23530; 2-oxoglutarate/2-oxoacid ferredoxin oxidoreductase subunit beta: P8A21_23525.
- 2-Oxoglutarate => Succinyl-CoA. 2-Oxoglutarate + CoA + NAD+ <=> Succinyl-CoA + CO2 + NADH + H+ (R08549, EC 1.2.1.105). Catalysed by dihydrolipoyl dehydrogenase: lpdA (P8A21_10450); multifunctional 2-oxoglutarate metabolism enzyme: P8A21_27190.
- 2-Oxoadipate => Glutaryl-CoA. 2-Oxoadipate + CoA + NAD+ <=> Glutaryl-CoA + CO2 + NADH + H+ (R01933, EC 1.2.1.-). Catalysed by dihydrolipoyl dehydrogenase: lpdA.
- Pyruvate => Acetyl-CoA. Pyruvate + CoA + NAD+ <=> Acetyl-CoA + CO2 + NADH + H+ (R00209, EC 1.2.1.104). Catalysed by pyruvate dehydrogenase E1 component: aceE (P8A21_10465), aceE (P8A21_11730); dihydrolipoyl dehydrogenase: lpdA; pyruvate dehydrogenase E2 component (dihydrolipoyllysine-residue acetyltransferase): sucB (P8A21_10455).
- Pyruvate => Acetyl-CoA. 2 Reduced ferredoxin + Acetyl-CoA + CO2 + 2 H+ <=> 2 Oxidized ferredoxin + Pyruvate + CoA (R01196, EC 1.2.7.11). Catalysed by 2-oxoglutarate/2-oxoacid ferredoxin oxidoreductase subunit alpha: P8A21_23530; 2-oxoglutarate/2-oxoacid ferredoxin oxidoreductase subunit beta: P8A21_23525.
- 3-Methyl-2-oxobutanoic acid => 2-Methylpropanoyl-CoA. 3-Methyl-2-oxobutanoic acid + CoA + NAD+ <=> 2-Methylpropanoyl-CoA + CO2 + NADH + H+ (R01210, EC 1.2.1.25). Catalysed by 2-oxoisovalerate dehydrogenase E1 component subunit alpha: pdhA (P8A21_19245), pdhA (P8A21_19330); 2-oxoisovalerate dehydrogenase E1 component subunit beta: P8A21_19240, P8A21_19325; dihydrolipoyl dehydrogenase: lpdA; 2-oxoisovalerate dehydrogenase E2 component (dihydrolipoyl transacylase): P8A21_19235, P8A21_19320.
- 2-Oxobutanoate <=> (S)-2-Aminobutanoate. (S)-2-Aminobutanoate + 2-Oxoglutarate <=> 2-Oxobutanoate + L-Glutamate (R10991, EC 2.6.1.42). Catalysed by branched-chain amino acid aminotransferase: P8A21_06730, P8A21_28405.
- (S)-3-Methyl-2-oxopentanoic acid => (S)-2-Methylbutanoyl-CoA. (S)-3-Methyl-2-oxopentanoic acid + CoA + NAD+ <=> (S)-2-Methylbutanoyl-CoA + CO2 + NADH + H+ (R03171, EC 1.2.1.25). Catalysed by 2-oxoisovalerate dehydrogenase E1 component subunit alpha: pdhA; 2-oxoisovalerate dehydrogenase E1 component subunit beta: P8A21_19240, P8A21_19325; dihydrolipoyl dehydrogenase: lpdA; 2-oxoisovalerate dehydrogenase E2 component (dihydrolipoyl transacylase): P8A21_19235, P8A21_19320.
- Oxaloacetate <=> L-Aspartate. L-Aspartate + 2-Oxoglutarate <=> Oxaloacetate + L-Glutamate (R00355, EC 2.6.1.1). Catalysed by aspartate aminotransferase: P8A21_23700.
- alpha-Isopropylmalate => (2R,3S)-3-Isopropylmalate. (2R,3S)-3-Isopropylmalate <=> alpha-Isopropylmalate (R10170, EC 4.2.1.33). Catalysed by 3-isopropylmalate/(R)-2-methylmalate dehydratase large subunit: leuC; 3-isopropylmalate/(R)-2-methylmalate dehydratase small subunit: leuD.
- (2R,3S)-3-Isopropylmalate => 4-Methyl-2-oxopentanoate. (2R,3S)-3-Isopropylmalate + NAD+ <=> 4-Methyl-2-oxopentanoate + CO2 + NADH + H+ (R10052, EC 1.1.1.85). Catalysed by 3-isopropylmalate dehydrogenase: P8A21_28400.
- 4-Methyl-2-oxopentanoate <=> L-Leucine. L-Leucine + 2-Oxoglutarate <=> 4-Methyl-2-oxopentanoate + L-Glutamate (R01090, EC 2.6.1.42). Catalysed by branched-chain amino acid aminotransferase: P8A21_06730, P8A21_28405.
- 4-Methyl-2-oxopentanoate => 3-Methylbutanoyl-CoA. 4-Methyl-2-oxopentanoate + CoA + NAD+ <=> 3-Methylbutanoyl-CoA + CO2 + NADH + H+ (R01651, EC 1.2.1.25). Catalysed by 2-oxoisovalerate dehydrogenase E1 component subunit alpha: pdhA; 2-oxoisovalerate dehydrogenase E1 component subunit beta: P8A21_19240, P8A21_19325; dihydrolipoyl dehydrogenase: lpdA; 2-oxoisovalerate dehydrogenase E2 component (dihydrolipoyl transacylase): P8A21_19235, P8A21_19320.
- 2-(2'-Methylthio)ethylmalic acid <=> 3-(2'-Methylthio)ethylmalic acid (R08620, EC 4.2.1.170). Catalysed by 3-isopropylmalate/(R)-2-methylmalate dehydratase large subunit: leuC.
- Links 2-Oxo-5-methylthiopentanoic acid and Homomethionine. 2-Oxo-5-methylthiopentanoic acid + L-Amino acid <=> Homomethionine + 2-Oxo acid (R08622, EC 2.6.1.-). Catalysed by branched-chain amino acid aminotransferase: P8A21_06730, P8A21_28405.
- 2-(3'-Methylthio)propylmalic acid <=> 3-(3'-Methylthio)propylmalic acid (R08624, EC 4.2.1.170). Catalysed by 3-isopropylmalate/(R)-2-methylmalate dehydratase large subunit: leuC.
- Links 2-Oxo-6-methylthiohexanoic acid and Dihomomethionine. 2-Oxo-6-methylthiohexanoic acid + L-Amino acid <=> Dihomomethionine + 2-Oxo acid (R08626, EC 2.6.1.-). Catalysed by branched-chain amino acid aminotransferase: P8A21_06730, P8A21_28405.
- 2-(4'-Methylthio)butylmalic acid <=> 3-(4'-Methylthio)butylmalic acid (R08628, EC 4.2.1.170). Catalysed by 3-isopropylmalate/(R)-2-methylmalate dehydratase large subunit: leuC.
- 2-(5'-Methylthio)pentylmalic acid <=> 3-(5'-Methylthio)pentylmalic acid (R08634, EC 4.2.1.170). Catalysed by 3-isopropylmalate/(R)-2-methylmalate dehydratase large subunit: leuC.
- 2-(6'-Methylthio)hexylmalic acid <=> 3-(6'-Methylthio)hexylmalic acid (R08641, EC 4.2.1.170). Catalysed by 3-isopropylmalate/(R)-2-methylmalate dehydratase large subunit: leuC.
- 2-(7'-Methylthio)heptylmalic acid <=> 3-(7'-Methylthio)heptylmalic acid (R08645, EC 4.2.1.170). Catalysed by 3-isopropylmalate/(R)-2-methylmalate dehydratase large subunit: leuC.

Name of this pathway: 2-Oxocarboxylic acid metabolism - Streptomyces poriferorum
KEGG pathway spof01210
Class: Pathway map

2-Oxocarboxylic acids, also called 2-oxo acids and alpha-keto acids, are the most elementary set of metabolites that includes pyruvate (2-oxopropanoate), 2-oxobutanoate, oxaloacetate (2-oxosuccinate) and 2-oxoglutarate. This diagram illustrates the architecture of chain extension and modification reaction modules for 2-oxocarboxylic acids. The chain extension module RM001 is a tricarboxylic pathway where acetyl-CoA derived carbon is used to extend the chain length by one. The chain modification modules RM002 (including RM032) and RM033, together with a reductive amination step (RC00006 or RC00036), generate basic and branched-chain amino acids, respectively. The modification module RM030 is used in the biosynthesis of glucosinolates, a class of plant secondary metabolites, for conversion to oxime followed by addition of thio-glucose moiety. Furthermore, the chain extension from 2-oxoadipate to 2-oxosuberate is followed by coenzyme B biosynthesis in methonogenic archaea.

## Modules complete in this genome
- Valine/isoleucine biosynthesis, pyruvate => valine / 2-oxobutanoate => isoleucine (M00019)
- Ornithine biosynthesis, glutamate => ornithine (M00028)
- Ectoine biosynthesis, aspartate => ectoine (M00033)
- Citrate cycle, first carbon oxidation, oxaloacetate => 2-oxoglutarate (M00010)
- Citrate cycle, second carbon oxidation, 2-oxoglutarate => oxaloacetate (M00011)
- Leucine biosynthesis, 2-oxoisovalerate => 2-oxoisocaproate (M00432)
- Pyruvate oxidation, pyruvate => acetyl-CoA (M00307)
